Metabolic pathways - Pyrgilauda ruficollis (rufous-necked snowfinch) (part 5 of 14)
KEGG pathway pruf01100
Organism: Pyrgilauda ruficollis (rufous-necked snowfinch) (Eukaryotes > Animals > Birds > Passeriformes)
Derived from the reference map by orthology, which does not show that the pathway is active here.

UDP-GlcNAc biosynthesis, eukaryotes, Fru-6P => UDP-GlcNAc (module M00892, complete in this genome):
2. D-Glucosamine 6-phosphate <=> N-Acetyl-D-glucosamine 6-phosphate. Acetyl-CoA + D-Glucosamine 6-phosphate <=> CoA + N-Acetyl-D-glucosamine 6-phosphate (R02058, EC 2.3.1.4). Catalysed by glucosamine-phosphate N-acetyltransferase: GNPNAT1 (121348719).
3. N-Acetyl-D-glucosamine 6-phosphate <=> N-Acetyl-alpha-D-glucosamine 1-phosphate (R08193, EC 5.4.2.3). Catalysed by phosphoacetylglucosamine mutase: PGM3 (121360519).
4. N-Acetyl-alpha-D-glucosamine 1-phosphate <=> UDP-N-acetyl-alpha-D-glucosamine. UTP + N-Acetyl-alpha-D-glucosamine 1-phosphate <=> Diphosphate + UDP-N-acetyl-alpha-D-glucosamine (R00416, EC 2.7.7.23). Catalysed by UDP-N-acetylglucosamine/UDP-N-acetylgalactosamine diphosphorylase: UAP1L1 (121357591), UAP1 (121359836).

Proline metabolism (module M00972, complete in this genome):
1. L-Ornithine <=> L-Glutamate 5-semialdehyde. L-Ornithine + 2-Oxoglutarate <=> L-Glutamate 5-semialdehyde + L-Glutamate (R00667, EC 2.6.1.13). Catalysed by ornithine--oxo-acid transaminase: OAT (121350213).
2. L-Glutamate 5-semialdehyde <=> (S)-1-Pyrroline-5-carboxylate. L-Glutamate 5-semialdehyde <=> (S)-1-Pyrroline-5-carboxylate + H2O (R03314). Non-enzymatic.
3. (S)-1-Pyrroline-5-carboxylate <=> L-Proline. L-Proline + NAD+ <=> (S)-1-Pyrroline-5-carboxylate + NADH + H+ (R01248, EC 1.5.1.2). Catalysed by pyrroline-5-carboxylate reductase: PYCR3 (121349277), PYCR1 (121352786). Alternatively: L-Proline + NADP+ <=> (S)-1-Pyrroline-5-carboxylate + NADPH + H+ (R01251, EC 1.5.1.2). Catalysed by pyrroline-5-carboxylate reductase: PYCR3, PYCR1.
4. L-Proline <=> (S)-1-Pyrroline-5-carboxylate. L-Proline + Quinone <=> (S)-1-Pyrroline-5-carboxylate + Hydroquinone (R01253, EC 1.5.5.2). Catalysed by proline dehydrogenase: 121364865.

GPI-anchor remodeling (module M00983, complete in this genome):
1. C22970 <=> C22971. C22970 + H2O <=> C22971 + Hexadecanoic acid (R13398, EC 3.-.-.-). Catalysed by GPI inositol-deacylase: PGAP1 (121356414).
2. C22971 <=> C22963. C22971 + H2O <=> C22963 + Ethanolamine phosphate (R13399, EC 3.1.-.-). Catalysed by ethanolamine phosphate phosphodiesterase: MPPE1 (121358972).
3. C22963 <=> C22964. C22963 + H2O <=> C22964 + Unsaturated fatty acid (R13394, EC 3.1.1.-). Catalysed by post-GPI attachment to proteins factor 3: PGAP3 (121351174).
4. C22964 <=> C22965. C22964 + Stearoyl-CoA <=> C22965 + CoA (R13396, EC 2.3.1.-). Catalysed by post-GPI attachment to proteins factor 2: PGAP2 (121355119).

Serine biosynthesis, glycerate-3P => serine (module M00020, complete in this genome):
1. 3-Phospho-D-glycerate <=> 3-Phosphonooxypyruvate. 3-Phospho-D-glycerate + NAD+ <=> 3-Phosphonooxypyruvate + NADH + H+ (R01513, EC 1.1.1.95). Catalysed by D-3-phosphoglycerate dehydrogenase / 2-oxoglutarate reductase: PHGDH (121359786).
2. 3-Phosphonooxypyruvate <=> O-Phospho-L-serine. O-Phospho-L-serine + 2-Oxoglutarate <=> 3-Phosphonooxypyruvate + L-Glutamate (R04173, EC 2.6.1.52). Catalysed by phosphoserine aminotransferase: PSAT1 (121351829).
3. O-Phospho-L-serine <=> L-Serine. O-Phospho-L-serine + H2O <=> L-Serine + Orthophosphate (R00582, EC 3.1.3.3). Catalysed by phosphoserine phosphatase: PSPH (121361794).

GABA (gamma-Aminobutyrate) shunt (module M00027, complete in this genome):
1. L-Glutamate <=> 4-Aminobutanoate. L-Glutamate <=> 4-Aminobutanoate + CO2 (R00261, EC 4.1.1.15). Catalysed by glutamate decarboxylase: GAD1 (121356517), GAD2 (121364795).
2. 4-Aminobutanoate <=> Succinate semialdehyde. 4-Aminobutanoate + 2-Oxoglutarate <=> Succinate semialdehyde + L-Glutamate (R01648, EC 2.6.1.19). Catalysed by 4-aminobutyrate aminotransferase / (S)-3-amino-2-methylpropionate transaminase: ABAT (121350998).
3. Succinate semialdehyde <=> Succinate. Succinate semialdehyde + NAD+ + H2O <=> Succinate + NADH + H+ (R00713, EC 1.2.1.24). Catalysed by succinate-semialdehyde dehydrogenase: ALDH5A1 (121357803).

C10-C20 isoprenoid biosynthesis, non-plant eukaryotes (module M00367, complete in this genome):
1. Dimethylallyl diphosphate + Isopentenyl diphosphate <=> Geranyl diphosphate. Dimethylallyl diphosphate + Isopentenyl diphosphate <=> Diphosphate + Geranyl diphosphate (R01658, EC 2.5.1.1). Catalysed by farnesyl diphosphate synthase: FDPS (121352149); geranylgeranyl diphosphate synthase, type III: GGPS1 (121363279).
2. Geranyl diphosphate + Isopentenyl diphosphate <=> trans,trans-Farnesyl diphosphate. Geranyl diphosphate + Isopentenyl diphosphate <=> Diphosphate + trans,trans-Farnesyl diphosphate (R02003, EC 2.5.1.10). Catalysed by farnesyl diphosphate synthase: FDPS; geranylgeranyl diphosphate synthase, type III: GGPS1.
3. trans,trans-Farnesyl diphosphate + Isopentenyl diphosphate <=> Geranylgeranyl diphosphate. trans,trans-Farnesyl diphosphate + Isopentenyl diphosphate <=> Diphosphate + Geranylgeranyl diphosphate (R02061, EC 2.5.1.29). Catalysed by geranylgeranyl diphosphate synthase, type III: GGPS1.

Inositol phosphate metabolism, Ins(1,3,4)P3 => phytate (module M00132, complete in this genome):
1. 1D-myo-Inositol 1,3,4-trisphosphate <=> 1D-myo-Inositol 1,3,4,6-tetrakisphosphate. ATP + 1D-myo-Inositol 1,3,4-trisphosphate <=> ADP + 1D-myo-Inositol 1,3,4,6-tetrakisphosphate (R03429, EC 2.7.1.159). Catalysed by inositol-1,3,4-trisphosphate 5/6-kinase / inositol-tetrakisphosphate 1-kinase: ITPK1 (121355947).
2. 1D-myo-Inositol 1,3,4,6-tetrakisphosphate <=> 1D-myo-Inositol 1,3,4,5,6-pentakisphosphate. ATP + 1D-myo-Inositol 1,3,4,6-tetrakisphosphate <=> ADP + 1D-myo-Inositol 1,3,4,5,6-pentakisphosphate (R03478, EC 2.7.1.140). Catalysed by inositol-polyphosphate multikinase: IPMK (121357693).
3. 1D-myo-Inositol 1,3,4,5,6-pentakisphosphate <=> Phytic acid. Phytic acid + ADP <=> 1D-myo-Inositol 1,3,4,5,6-pentakisphosphate + ATP (R05202, EC 2.7.1.158). Catalysed by inositol-pentakisphosphate 2-kinase: IPPK (121349392).

Glycosaminoglycan biosynthesis, chondroitin sulfate backbone (module M00058, complete in this genome):
1. (Gal)2 (GlcA)1 (Xyl)1 (Ser)1 <=> (Gal)2 (GalNAc)1 (GlcA)1 (Xyl)1 (Ser)1. UDP-N-acetyl-D-galactosamine + G00157 <=> UDP + G00158 (R05929, EC 2.4.1.174). Catalysed by chondroitin sulfate N-acetylgalactosaminyltransferase 1/2: CSGALNACT2 (121357788), CSGALNACT1 (121360235).
2. (Gal)2 (GalNAc)1 (GlcA)1 (Xyl)1 (Ser)1 <=> (Gal)2 (GalNAc)1 (GlcA)2 (Xyl)1 (Ser)1. UDP-D-glucuronate + G00158 <=> UDP + G00159 (R05931, EC 2.4.1.226). Catalysed by chondroitin polymerizing factor: CHPF (121356699); chondroitin polymerizing factor 2: CHPF2 (121355528); chondroitin sulfate synthase: CHSY1 (121354548), CHSY3 (121363947).
3. (Gal)2 (GalNAc)1 (GlcA)2 (Xyl)1 (Ser)1 <=> (Gal)2 (GalNAc)2 (GlcA)2 (Xyl)1 (Ser)1. UDP-N-acetyl-D-galactosamine + G00159 <=> UDP + G00160 (R05932, EC 2.4.1.175). Catalysed by chondroitin polymerizing factor: CHPF; chondroitin sulfate synthase: CHSY1, CHSY3.

Glycosaminoglycan biosynthesis, heparan sulfate backbone (module M00059, complete in this genome):
1. (Gal)2 (GlcA)1 (Xyl)1 (Ser)1 <=> (Gal)2 (GlcA)1 (GlcNAc)1 (Xyl)1 (Ser)1. UDP-N-acetyl-D-glucosamine + G00157 <=> UDP + G00162 (R05930, EC 2.4.1.223). Catalysed by alpha-1,4-N-acetylglucosaminyltransferase EXTL2: EXTL2 (121362194); alpha-1,4-N-acetylglucosaminyltransferase EXTL3: EXTL3 (121360869).
2. (Gal)2 (GlcA)1 (GlcNAc)1 (Xyl)1 (Ser)1 <=> (Gal)2 (GlcA)2 (GlcNAc)1 (Xyl)1 (Ser)1. UDP-D-glucuronate + G00162 <=> UDP + G00163 (R05935, EC 2.4.1.225). Catalysed by glucuronyl/N-acetylglucosaminyl transferase EXT1: EXTL1 (121351215), EXT1 (121355356); glucuronyl/N-acetylglucosaminyl transferase EXT2: EXT2 (121349516).
3. (Gal)2 (GlcA)2 (GlcNAc)1 (Xyl)1 (Ser)1 <=> (Gal)2 (GlcA)2 (GlcNAc)2 (Xyl)1 (Ser)1. UDP-N-acetyl-D-glucosamine + G00163 <=> UDP + G00164 (R05936, EC 2.4.1.224). Catalysed by alpha-1,4-N-acetylglucosaminyltransferase EXTL3: EXTL3.

Creatine pathway (module M00047, complete in this genome):
1. L-Arginine <=> Guanidinoacetate. L-Arginine + Glycine <=> L-Ornithine + Guanidinoacetate (R00565, EC 2.1.4.1). Catalysed by glycine amidinotransferase: GATM (121354289).
2. Guanidinoacetate <=> Creatine. S-Adenosyl-L-methionine + Guanidinoacetate <=> S-Adenosyl-L-homocysteine + Creatine (R01883, EC 2.1.1.2). Catalysed by guanidinoacetate N-methyltransferase: 121355110, GAMT (121361133).
3. Creatine <=> Phosphocreatine. ATP + Creatine <=> ADP + Phosphocreatine (R01881, EC 2.7.3.2). Catalysed by creatine kinase: CKMT2 (121351303), CKMT1A (121352223), CKB (121358183), 121359125.
4. Phosphocreatine <=> Creatinine. Phosphocreatine <=> Creatinine + Orthophosphate (R07420). Non-enzymatic.

Proline biosynthesis, glutamate => proline (module M00015, complete in this genome):
1. L-Glutamate <=> L-Glutamyl 5-phosphate. ATP + L-Glutamate <=> ADP + L-Glutamyl 5-phosphate (R00239, EC 2.7.2.11). Catalysed by delta-1-pyrroline-5-carboxylate synthetase: ALDH18A1 (121353472).
2. L-Glutamyl 5-phosphate <=> L-Glutamate 5-semialdehyde. L-Glutamate 5-semialdehyde + Orthophosphate + NADP+ <=> L-Glutamyl 5-phosphate + NADPH + H+ (R03313, EC 1.2.1.41). Catalysed by delta-1-pyrroline-5-carboxylate synthetase: ALDH18A1.
3. L-Glutamate 5-semialdehyde <=> (S)-1-Pyrroline-5-carboxylate. L-Glutamate 5-semialdehyde <=> (S)-1-Pyrroline-5-carboxylate + H2O (R03314). Non-enzymatic.
4. (S)-1-Pyrroline-5-carboxylate <=> L-Proline. Reaction R01251 (PYCR3, PYCR1), as in step 3 of module M00972.

Acylglycerol degradation (module M00098, complete in this genome):
1. Triacylglycerol <=> 1,2-Diacyl-sn-glycerol. Triacylglycerol + H2O <=> 1,2-Diacyl-sn-glycerol + Fatty acid (R02250, EC 3.1.1.3). Catalysed by bile salt-stimulated lipase: 121357677, 121362458; pancreatic triacylglycerol lipase: 121350305; pancreatic lipase-related protein 3: 121350102, 121350304; patatin-like phospholipase domain-containing protein 2: 121351902, PNPLA2 (121360899); hepatic triacylglycerol lipase: LIPC (121354582); endothelial lipase: LIPG (121350386).
2. 1,2-Diacyl-sn-glycerol <=> 1-Acylglycerol. 1,2-Diacyl-sn-glycerol + H2O <=> 1-Acylglycerol + Fatty acid (R02687, EC 3.1.1.3). Catalysed by bile salt-stimulated lipase: 121357677, 121362458; pancreatic triacylglycerol lipase: 121350305; pancreatic lipase-related protein 3: 121350102, 121350304; patatin-like phospholipase domain-containing protein 2: 121351902, PNPLA2; hepatic triacylglycerol lipase: LIPC; endothelial lipase: LIPG.
3. 1-Acylglycerol <=> Glycerol. 1-Acylglycerol + H2O <=> Glycerol + Fatty acid (R01351, EC 3.1.1.23). Catalysed by acylglycerol lipase: MGLL (121352270).

Propanoyl-CoA metabolism, propanoyl-CoA => succinyl-CoA (module M00741, complete in this genome):
1. Propanoyl-CoA <=> (S)-Methylmalonyl-CoA. ATP + Propanoyl-CoA + HCO3- <=> ADP + Orthophosphate + (S)-Methylmalonyl-CoA (R01859, EC 6.4.1.3). Catalysed by propionyl-CoA carboxylase alpha subunit: PCCA (121359362); propionyl-CoA carboxylase beta subunit: PCCB (121364086).
2. (S)-Methylmalonyl-CoA <=> (R)-Methylmalonyl-CoA. (R)-Methylmalonyl-CoA <=> (S)-Methylmalonyl-CoA (R02765, EC 5.1.99.1). Catalysed by methylmalonyl-CoA/ethylmalonyl-CoA epimerase: MCEE (121354421).
3. (R)-Methylmalonyl-CoA <=> Succinyl-CoA (R00833, EC 5.4.99.2). Catalysed by methylmalonyl-CoA mutase: MMUT (121360807).

UDP-Glc biosynthesis, Glc => UDP-Glc (module M00549, complete in this genome):
1. alpha-D-Glucose <=> alpha-D-Glucose 6-phosphate. Reaction R01786 (121359742, HK3, 121365667, 121365705, GCK), as in step 1 of module M00001.
2. alpha-D-Glucose 6-phosphate <=> D-Glucose 1-phosphate. D-Glucose 1-phosphate <=> alpha-D-Glucose 6-phosphate (R00959, EC 5.4.2.2). Catalysed by phosphoglucomutase: PGM1 (121362143); phosphoglucomutase / phosphopentomutase: PGM2 (121348769).
3. D-Glucose 1-phosphate <=> UDP-glucose. UTP + D-Glucose 1-phosphate <=> Diphosphate + UDP-glucose (R00289, EC 2.7.7.9). Catalysed by UTP--glucose-1-phosphate uridylyltransferase: UGP2 (121358808).

Betaine biosynthesis, choline => betaine (module M00555, complete in this genome):
1. Choline <=> Betaine aldehyde. Choline + Acceptor <=> Betaine aldehyde + Reduced acceptor (R01025, EC 1.1.99.1). Catalysed by choline dehydrogenase: CHDH (121352022).
2. Betaine aldehyde <=> Betaine. Betaine aldehyde + NAD+ + H2O <=> Betaine + NADH + 2 H+ (R02565, EC 1.2.1.8). Catalysed by aldehyde dehydrogenase family 7 member A1: ALDH7A1. Alternatively: Betaine aldehyde + NADP+ + H2O <=> Betaine + NADPH + 2 H+ (R02566, EC 1.2.1.8). Catalysed by aldehyde dehydrogenase family 7 member A1: ALDH7A1.

Glycosphingolipid biosynthesis, ganglio series, LacCer => GT3 (module M00069, complete in this genome):
1. Lactosylceramide <=> GM3. CMP-N-acetylneuraminate + Lactosylceramide <=> CMP + GM3 (R05937, EC 2.4.3.9). Catalysed by lactosylceramide alpha-2,3-sialyltransferase (sialyltransferase 9): ST3GAL5 (121363254).
2. GM3 <=> GD3. CMP-N-acetylneuraminate + GM3 <=> CMP + GD3 (R05940, EC 2.4.3.8). Catalysed by alpha-N-acetylneuraminate alpha-2,8-sialyltransferase (sialyltransferase 8A): ST8SIA1 (121362718).
3. GD3 <=> GT3. CMP-N-acetylneuraminate + GD3 <=> CMP + GT3 (R05947, EC 2.4.3.8). Catalysed by alpha-N-acetyl-neuraminate alpha-2,8-sialyltransferase (sialyltransferase 8E): ST8SIA5 (121351764); alpha-N-acetylneuraminate alpha-2,8-sialyltransferase (sialyltransferase 8A): ST8SIA1.

Phosphatidylcholine (PC) biosynthesis, choline => PC (module M00090, complete in this genome):
1. Choline <=> Choline phosphate. ATP + Choline <=> ADP + Choline phosphate (R01021, EC 2.7.1.32). Catalysed by choline/ethanolamine kinase: CHKA (121360948).
2. Choline phosphate <=> CDP-choline. CTP + Choline phosphate <=> Diphosphate + CDP-choline (R01890, EC 2.7.7.15). Catalysed by choline-phosphate cytidylyltransferase: PCYT1A (121353653), PCYT1B (121356246).
3. CDP-choline <=> Phosphatidylcholine. CDP-choline + 1,2-Diacyl-sn-glycerol <=> CMP + Phosphatidylcholine (R01321, EC 2.7.8.2). Catalysed by diacylglycerol cholinephosphotransferase: CHPT1 (121363580); choline/ethanolamine phosphotransferase: CEPT1 (121365393).

Phosphatidylcholine (PC) biosynthesis, PE => PC (module M00091, complete in this genome):
1. Phosphatidylethanolamine <=> Phosphatidyl-N-methylethanolamine. S-Adenosyl-L-methionine + Phosphatidylethanolamine <=> S-Adenosyl-L-homocysteine + Phosphatidyl-N-methylethanolamine (R02056, EC 2.1.1.17). Catalysed by phosphatidylethanolamine/phosphatidyl-N-methylethanolamine N-methyltransferase: PEMT (121350927).
2. Phosphatidyl-N-methylethanolamine <=> Phosphatidyl-N-dimethylethanolamine. S-Adenosyl-L-methionine + Phosphatidyl-N-methylethanolamine <=> S-Adenosyl-L-homocysteine + Phosphatidyl-N-dimethylethanolamine (R03424, EC 2.1.1.71). Catalysed by phosphatidylethanolamine/phosphatidyl-N-methylethanolamine N-methyltransferase: PEMT.
3. Phosphatidyl-N-dimethylethanolamine <=> Phosphatidylcholine. S-Adenosyl-L-methionine + Phosphatidyl-N-dimethylethanolamine <=> S-Adenosyl-L-homocysteine + Phosphatidylcholine (R01320, EC 2.1.1.71). Catalysed by phosphatidylethanolamine/phosphatidyl-N-methylethanolamine N-methyltransferase: PEMT.

Phosphatidylethanolamine (PE) biosynthesis, ethanolamine => PE (module M00092, complete in this genome):
1. Ethanolamine <=> Ethanolamine phosphate. ATP + Ethanolamine <=> ADP + Ethanolamine phosphate (R01468, EC 2.7.1.82). Catalysed by ethanolamine kinase: ETNK2 (121355251), ETNK1 (121362674); choline/ethanolamine kinase: CHKA.
2. Ethanolamine phosphate <=> CDP-ethanolamine. CTP + Ethanolamine phosphate <=> Diphosphate + CDP-ethanolamine (R02038, EC 2.7.7.14). Catalysed by ethanolamine-phosphate cytidylyltransferase: PCYT2 (121352780).
3. CDP-ethanolamine <=> Phosphatidylethanolamine. CDP-ethanolamine + 1,2-Diacyl-sn-glycerol <=> CMP + Phosphatidylethanolamine (R02057, EC 2.7.8.1). Catalysed by ethanolaminephosphotransferase: 121356856, SELENOI (121360739); choline/ethanolamine phosphotransferase: CEPT1.

Glycogen biosynthesis, glucose-1P => glycogen/starch (module M00854, complete in this genome):
1. D-Glucose 1-phosphate <=> UDP-glucose. Reaction R00289 (UGP2), as in step 3 of module M00549.
2. UDP-glucose <=> Amylose. UDP-glucose + Amylose <=> UDP + Amylose (R00292, EC 2.4.1.11). Catalysed by glycogen synthase: GYS2 (121352104); glycogenin: GYG1 (121353632), GYG2 (121354139).
3. From the substrate of step 1: D-Glucose 1-phosphate <=> ADP-glucose. Reaction R00948. No gene is listed for this step.
4. ADP-glucose <=> Amylose. Reaction R02421. No gene is listed for this step.
5. Amylose <=> Starch (R02110, EC 2.4.1.18). Catalysed by 1,4-alpha-glucan branching enzyme: GBE1 (121360405).

Lipoic acid biosynthesis, animals and bacteria, octanoyl-ACP => dihydrolipoyl-H => dihydrolipoyl-E2 (module M00883, complete in this genome):
1. Octanoyl-[acp] <=> [Glycine cleavage system H]-N6-octanoyl-L-lysine. Octanoyl-[acp] + Glycine cleavage system H <=> [Glycine cleavage system H]-N6-octanoyl-L-lysine + Acyl-carrier protein (R12428, EC 2.3.1.181). Catalysed by lipoyl(octanoyl) transferase 2: LIPT2 (121349702).
2. [Glycine cleavage system H]-N6-octanoyl-L-lysine <=> Dihydrolipoylprotein. [Glycine cleavage system H]-N6-octanoyl-L-lysine + [Fe-S] cluster scaffold protein carrying a [4Fe-4S]2+ cluster + 2 S-Adenosyl-L-methionine + 2 Reduced [2Fe-2S] ferredoxin + 8 H+ <=> Dihydrolipoylprotein + [Fe-S] cluster scaffold protein + 2 Hydrogen sulfide + 4 Fe2+ + 2 L-Methionine + 2 5'-Deoxyadenosine + 2 Oxidized [2Fe-2S] ferredoxin (R12424, EC 2.8.1.8). Catalysed by lipoyl synthase: LIAS (121349576).
3. Dihydrolipoylprotein <=> Enzyme N6-(dihydrolipoyl)lysine. Dihydrolipoylprotein + Lipoyl-carrier protein E2 <=> Glycine cleavage system H + Enzyme N6-(dihydrolipoyl)lysine (R12432, EC 2.3.1.204). Catalysed by lipoyltransferase 1: LIPT1 (121354108).

Betaine metabolism, animals, betaine => glycine (module M00974, complete in this genome):
1. Betaine <=> N,N-Dimethylglycine. Betaine + L-Homocysteine <=> N,N-Dimethylglycine + L-Methionine (R02821, EC 2.1.1.5). Catalysed by betaine-homocysteine S-methyltransferase: 121355361.
2. N,N-Dimethylglycine <=> Sarcosine. N,N-Dimethylglycine + Tetrahydrofolate + Electron-transferring flavoprotein <=> Sarcosine + 5,10-Methylenetetrahydrofolate + Reduced electron-transferring flavoprotein (R01565, EC 1.5.8.4). Catalysed by dimethylglycine dehydrogenase: DMGDH (121355471).
3. Sarcosine <=> Glycine. Sarcosine + Tetrahydrofolate + Electron-transferring flavoprotein <=> Glycine + 5,10-Methylenetetrahydrofolate + Reduced electron-transferring flavoprotein (R00611, EC 1.5.8.3). Catalysed by sarcosine dehydrogenase: SARDH (121362436).

GDP-Man biosynthesis, Man => GDP-Man (module M01015, complete in this genome):
1. D-Mannose <=> D-Mannose 6-phosphate. ATP + D-Mannose <=> ADP + D-Mannose 6-phosphate (R01326, EC 2.7.1.1). Catalysed by hexokinase: 121359742, HK3, 121365667, 121365705.
2. D-Mannose 6-phosphate <=> D-Mannose 1-phosphate (R01818, EC 5.4.2.8). Catalysed by phosphomannomutase: PMM2 (121350995), PMM1 (121361195).
3. D-Mannose 1-phosphate <=> GDP-mannose. GTP + D-Mannose 1-phosphate <=> Diphosphate + GDP-mannose (R00885, EC 2.7.7.13). Catalysed by mannose-1-phosphate guanylyltransferase: GMPPB (121350385), GMPPA (121356791).

GABA biosynthesis, eukaryotes, putrescine => GABA (module M00135, complete in this genome):
1. Putrescine <=> N-Acetylputrescine. Reaction R01156. No gene is listed for this step.
2. N-Acetylputrescine <=> N4-Acetylaminobutanal. N-Acetylputrescine + H2O + Oxygen <=> N4-Acetylaminobutanal + Ammonia + Hydrogen peroxide (R04025, EC 1.4.3.4). Catalysed by monoamine oxidase: 121364527, MAOB (121364554).
3. N4-Acetylaminobutanal <=> 4-Acetamidobutanoate. N4-Acetylaminobutanal + NAD+ + H2O <=> 4-Acetamidobutanoate + NADH + H+ (R05050, EC 1.2.1.3). Catalysed by aldehyde dehydrogenase (NAD+): 121361616, 121361618, ALDH2 (121364960); aldehyde dehydrogenase family 9 member A1: ALDH9A1 (121359756); aldehyde dehydrogenase family 7 member A1: ALDH7A1.
4. 4-Acetamidobutanoate <=> 4-Aminobutanoate. Reaction R01987. No gene is listed for this step.

Lactosylceramide biosynthesis (module M00066, complete in this genome):
1. N-Acylsphingosine <=> Glucosylceramide. UDP-glucose + N-Acylsphingosine <=> UDP + Glucosylceramide (R01497, EC 2.4.1.80). Catalysed by ceramide glucosyltransferase: UGCG (121363730).
2. Glucosylceramide <=> Lactosylceramide. Glucosylceramide + UDP-alpha-D-galactose <=> Lactosylceramide + UDP (R03354, EC 2.4.1.274). Catalysed by beta-1,4-galactosyltransferase 6: B4GALT6 (121359018); beta-1,4-galactosyltransferase 5: B4GALT5 (121359539).

Glutathione biosynthesis, glutamate => glutathione (module M00118, complete in this genome):
1. L-Glutamate <=> gamma-L-Glutamyl-L-cysteine. ATP + L-Glutamate + L-Cysteine <=> ADP + Orthophosphate + gamma-L-Glutamyl-L-cysteine (R00894, EC 6.3.2.2). Catalysed by glutamate---cysteine ligase catalytic subunit: GCLC (121358851); glutamate---cysteine ligase regulatory subunit: GCLM (121361915).
2. gamma-L-Glutamyl-L-cysteine <=> Glutathione. ATP + gamma-L-Glutamyl-L-cysteine + Glycine <=> ADP + Orthophosphate + Glutathione (R00497, EC 6.3.2.3). Catalysed by glutathione synthase: GSS (121359592).

Cholecalciferol biosynthesis (module M00103, complete in this genome):
1. 7-Dehydrocholesterol <=> Vitamin D3. 7-Dehydrocholesterol + hn <=> Vitamin D3 (R03311). Non-enzymatic.
2. Vitamin D3 <=> Calcidiol. Calcidiol + [Oxidized NADPH---hemoprotein reductase] + H2O <=> Vitamin D3 + [Reduced NADPH---hemoprotein reductase] + Oxygen (R03611, EC 1.14.14.24). Catalysed by vitamin D 25-hydroxylase: 121360922.
3. Calcidiol <=> Calcitriol. Calcidiol + 2 Reduced adrenal ferredoxin + 2 H+ + Oxygen <=> Calcitriol + Oxidized adrenal ferredoxin + H2O (R03610, EC 1.14.15.18). Catalysed by calcidiol 1-monooxygenase (25-hydroxyvitamin D3 1alpha-hydroxylase): 121356351.

Sphingosine degradation (module M00100, complete in this genome):
1. Sphingosine <=> Sphingosine 1-phosphate. Sphingosine + ATP <=> Sphingosine 1-phosphate + ADP (R01926, EC 2.7.1.91). Catalysed by sphingosine kinase: SPHK1 (121363901).
2. Sphingosine 1-phosphate <=> Ethanolamine phosphate. Sphingosine 1-phosphate <=> Ethanolamine phosphate + Hexadecenal (R06516, EC 4.1.2.27). Catalysed by sphinganine-1-phosphate aldolase: SGPL1 (121365703).

Glycosphingolipid biosynthesis, globo-series, LacCer => Gb4Cer (module M00068, complete in this genome):
1. Lactosylceramide <=> Globotriaosylceramide. UDP-D-galactose + Lactosylceramide <=> UDP + Globotriaosylceramide (R05960, EC 2.4.1.228). Catalysed by lactosylceramide 4-alpha-galactosyltransferase: A4GALT (121352094).
2. Globotriaosylceramide <=> Globoside. UDP-N-acetyl-D-galactosamine + Globotriaosylceramide <=> UDP + Globoside (R05962, EC 2.4.1.79). Catalysed by galactosylgalactosylglucosylceramide beta-D-acetylgalactosaminyltransferase: B3GALNT1 (121353689).

Glycosphingolipid biosynthesis, lacto-series, LacCer => Lc4Cer (module M00070, complete in this genome):
1. Lactosylceramide <=> Lc3Cer. UDP-N-acetyl-D-glucosamine + Lactosylceramide <=> UDP + Lc3Cer (R05971, EC 2.4.1.206). Catalysed by beta-1,3-N-acetylglucosaminyltransferase 5: B3GNT5 (121353739).
2. Lc3Cer <=> Lc4Cer. UDP-D-galactose + Lc3Cer <=> UDP + Lc4Cer (R06006, EC 2.4.1.86). Catalysed by beta-1,3-galactosyltransferase 5: B3GALT5 (121364496); beta-1,3-galactosyltransferase 1: B3GALT1 (121356609); beta-1,3-galactosyltransferase 2: 121360065, 121360085, 121360139.

Glycogen degradation, glycogen => glucose-6P (module M00855, complete in this genome):
1. Starch <=> D-Glucose 1-phosphate. Starch + Orthophosphate <=> Amylose + D-Glucose 1-phosphate (R02111, EC 2.4.1.1). Catalysed by glycogen phosphorylase: PYGL (121348707), PYGB (121353910); glycogen debranching enzyme: AGL (121362239).
2. D-Glucose 1-phosphate <=> D-Glucose 6-phosphate (R08639, EC 5.4.2.2). Catalysed by phosphoglucomutase: PGM1.

GDP-L-Fuc biosynthesis, GDP-Man => GDP-L-Fuc (module M01016, complete in this genome):
1. GDP-mannose <=> GDP-4-dehydro-6-deoxy-D-mannose. GDP-mannose <=> GDP-4-dehydro-6-deoxy-D-mannose + H2O (R00888, EC 4.2.1.47). Catalysed by GDPmannose 4,6-dehydratase: GMDS (121357797).
2. GDP-4-dehydro-6-deoxy-D-mannose <=> GDP-L-fucose. GDP-L-fucose + NADP+ <=> GDP-4-dehydro-6-deoxy-D-mannose + NADPH + H+ (R05692, EC 1.1.1.271). Catalysed by GDP-L-fucose synthase: GFUS (121349280).

GDP-L-Fuc biosynthesis, L-Fuc => GDP-L-Fuc (module M01001, complete in this genome):
1. L-Fucose <=> L-Fucose 1-phosphate. ATP + L-Fucose <=> ADP + L-Fucose 1-phosphate (R03161, EC 2.7.1.52). Catalysed by fucokinase: FCSK (121348942).
2. L-Fucose 1-phosphate <=> GDP-L-fucose. GTP + L-Fucose 1-phosphate <=> Diphosphate + GDP-L-fucose (R01951, EC 2.7.7.30). Catalysed by fucose-1-phosphate guanylyltransferase: FPGT (121354676).

Bile acid biosynthesis, cholesterol => cholate/chenodeoxycholate (module M00104, partly present):
1. Cholesterol <=> 7alpha-Hydroxycholesterol. Cholesterol + Oxygen + [Reduced NADPH---hemoprotein reductase] <=> 7alpha-Hydroxycholesterol + [Oxidized NADPH---hemoprotein reductase] + H2O (R01463, EC 1.14.14.23). Catalysed by cholesterol 7alpha-monooxygenase: 121356849.
2. 7alpha-Hydroxycholesterol <=> 7alpha-Hydroxycholest-4-en-3-one. 7alpha-Hydroxycholesterol + NAD+ <=> 7alpha-Hydroxycholest-4-en-3-one + NADH + H+ (R04263, EC 1.1.1.181). Catalysed by cholest-5-ene-3beta,7alpha-diol 3beta-dehydrogenase: 121361860.
3. 7alpha-Hydroxycholest-4-en-3-one <=> 4-Cholesten-7alpha,12alpha-diol-3-one. 7alpha-Hydroxycholest-4-en-3-one + [Reduced NADPH---hemoprotein reductase] + Oxygen <=> 4-Cholesten-7alpha,12alpha-diol-3-one + [Oxidized NADPH---hemoprotein reductase] + H2O (R04826, EC 1.14.14.139). Catalysed by sterol 12-alpha-hydroxylase: 121365741.
4. 4-Cholesten-7alpha,12alpha-diol-3-one <=> 7alpha,12alpha-Dihydroxy-5beta-cholestan-3-one. 7alpha,12alpha-Dihydroxy-5beta-cholestan-3-one + NADP+ <=> 4-Cholesten-7alpha,12alpha-diol-3-one + NADPH + H+ (R04823, EC 1.3.1.3). Catalysed by 3-oxo-5-beta-steroid 4-dehydrogenase: AKR1D1 (121364338).
5. 7alpha,12alpha-Dihydroxy-5beta-cholestan-3-one <=> 3alpha,7alpha,12alpha-Trihydroxy-5beta-cholestane. Reaction R04824 or R04825. No gene is listed for this step.
6. 3alpha,7alpha,12alpha-Trihydroxy-5beta-cholestane <=> 3alpha,7alpha,12alpha,26-Tetrahydroxy-5beta-cholestane. 3alpha,7alpha,12alpha-Trihydroxy-5beta-cholestane + Oxygen + 2 H+ + 2 Reduced adrenal ferredoxin <=> 3alpha,7alpha,12alpha,26-Tetrahydroxy-5beta-cholestane + H2O + 2 Oxidized adrenal ferredoxin (R04807, EC 1.14.15.15). Catalysed by cholestanetriol 26-monooxygenase: 121356764.
7. 3alpha,7alpha,12alpha,26-Tetrahydroxy-5beta-cholestane <=> 3alpha,7alpha,12alpha-Trihydroxy-5beta-cholestan-26-al (R08759, EC 1.14.15.15). Catalysed by cholestanetriol 26-monooxygenase: 121356764.
8. 3alpha,7alpha,12alpha-Trihydroxy-5beta-cholestan-26-al <=> 3alpha,7alpha,12alpha-Trihydroxy-5beta-cholestanoate. 3alpha,7alpha,12alpha-Trihydroxy-5beta-cholestan-26-al + Oxygen + 2 H+ + 2 Reduced adrenal ferredoxin <=> 3alpha,7alpha,12alpha-Trihydroxy-5beta-cholestanoate + H2O + 2 Oxidized adrenal ferredoxin (R08761, EC 1.14.15.15). Catalysed by cholestanetriol 26-monooxygenase: 121356764.
9. 3alpha,7alpha,12alpha-Trihydroxy-5beta-cholestanoate <=> (25R)-3alpha,7alpha,12alpha-Trihydroxy-5beta-cholestan-26-oyl-CoA. Reaction R08733. No gene is listed for this step.
10. (25R)-3alpha,7alpha,12alpha-Trihydroxy-5beta-cholestan-26-oyl-CoA <=> (25S)-3alpha,7alpha,12alpha-Trihydroxy-5beta-cholestan-26-oyl-CoA (R08734, EC 5.1.99.4). Catalysed by alpha-methylacyl-CoA racemase: AMACR (121365773).
11. (25S)-3alpha,7alpha,12alpha-Trihydroxy-5beta-cholestan-26-oyl-CoA <=> (24E)-3alpha,7alpha,12alpha-Trihydroxy-5beta-cholest-24-enoyl-CoA. Reaction R08735 (ACOX2), as in step 1 of module M00862.
12. (24E)-3alpha,7alpha,12alpha-Trihydroxy-5beta-cholest-24-enoyl-CoA <=> (24R,25R)-3alpha,7alpha,12alpha,24-Tetrahydroxy-5beta-cholestanoyl-CoA. Reaction R04813 (HSD17B4), as in step 2 of module M00862.
13. (24R,25R)-3alpha,7alpha,12alpha,24-Tetrahydroxy-5beta-cholestanoyl-CoA <=> 3alpha,7alpha,12alpha-Trihydroxy-5beta-24-oxocholestanoyl-CoA. Reaction R04812 (HSD17B4), as in step 3 of module M00862.
14. 3alpha,7alpha,12alpha-Trihydroxy-5beta-24-oxocholestanoyl-CoA <=> Choloyl-CoA. Reaction R03719 (SCP2), as in step 4 of module M00862.
15. Choloyl-CoA <=> Cholic acid. Choloyl-CoA + H2O <=> Cholic acid + CoA (R07296, EC 3.1.2.27). Catalysed by bile acid-CoA:amino acid N-acyltransferase: 121355202; acyl-CoA thioesterase 8: ACOT8 (121359677).
16. From the product of step 2: 7alpha-Hydroxycholest-4-en-3-one <=> 7alpha-Hydroxy-5beta-cholestan-3-one. 7alpha-Hydroxy-5beta-cholestan-3-one + NADP+ <=> 7alpha-Hydroxycholest-4-en-3-one + NADPH + H+ (R04817, EC 1.3.1.3). Catalysed by 3-oxo-5-beta-steroid 4-dehydrogenase: AKR1D1.
17. 7alpha-Hydroxy-5beta-cholestan-3-one <=> 3alpha,7alpha-Dihydroxy-5beta-cholestane. Reaction R04818 or R04819. No gene is listed for this step.
18. 3alpha,7alpha-Dihydroxy-5beta-cholestane <=> 3alpha,7alpha,26-Trihydroxy-5beta-cholestane. 3alpha,7alpha-Dihydroxy-5beta-cholestane + Oxygen + 2 H+ + 2 Reduced adrenal ferredoxin <=> 3alpha,7alpha,26-Trihydroxy-5beta-cholestane + H2O + 2 Oxidized adrenal ferredoxin (R04806, EC 1.14.15.15). Catalysed by cholestanetriol 26-monooxygenase: 121356764.
19. 3alpha,7alpha,26-Trihydroxy-5beta-cholestane <=> 3alpha,7alpha-Dihydroxy-5beta-cholestan-26-al (R08758, EC 1.14.15.15). Catalysed by cholestanetriol 26-monooxygenase: 121356764.
20. 3alpha,7alpha-Dihydroxy-5beta-cholestan-26-al <=> 3alpha,7alpha-Dihydroxy-5beta-cholestanate. 3alpha,7alpha-Dihydroxy-5beta-cholestan-26-al + Oxygen + 2 H+ + 2 Reduced adrenal ferredoxin <=> 3alpha,7alpha-Dihydroxy-5beta-cholestanate + H2O + 2 Oxidized adrenal ferredoxin (R08760, EC 1.14.15.15). Catalysed by cholestanetriol 26-monooxygenase: 121356764.
21. 3alpha,7alpha-Dihydroxy-5beta-cholestanate <=> (25R)-3alpha,7alpha-Dihydroxy-5beta-cholestanoyl-CoA. Reaction R08738. No gene is listed for this step.
